One subsystem of Lreu_I5007 (Lactobacillus_reuteri_MM41A_GEM), a genome-scale metabolic model of Limosilactobacillus reuteri: 39 reactions and 23 genes.
The model file names no subsystems; reactions are grouped by the subsystem or pathway that their identifiers have in BiGG, VMH, KEGG or MetaCyc, so a group may be only a fragment of its pathway.

reaction | equation | compartment | EC | gene rule | PMID
2 Methylbutanal transport  extracellular | 2 methylbutyraldehyde [cytosol] <=> 2 methylbutyraldehyde [extracellular space] | several | - | - | -
4 aminobutyrate reversible transport in via proton symport | 4-Aminobutanoate [extracellular space] + H+ [extracellular space] <=> 4-Aminobutanoate [cytosol] + H+ [cytosol] | several | - | - | -
Acetaldehyde reversible transport | Acetaldehyde [extracellular space] <=> Acetaldehyde [cytosol] | several | - | - | -
N-acetyl-D-mannosamine transport via PTS | N-Acetyl-D-mannosamine [extracellular space] + Phosphoenolpyruvate [cytosol] => N-Acetyl-D-mannosamine 6-phosphate [cytosol] + Pyruvate [cytosol] | several | - | - | -
Pyruvate transport in via proton symport | H+ [extracellular space] + Pyruvate [extracellular space] <=> H+ [cytosol] + Pyruvate [cytosol] | several | - | - | -
Acetate reversible transport via proton symport | Acetate [extracellular space] + H+ [extracellular space] <=> Acetate [cytosol] + H+ [cytosol] | several | - | - | -
adenine transport via proton symport reversible | Adenine [default] + H+ [extracellular space] <=> Adenine [cytosol] + H+ [cytosol] | several | - | LRI_RS08575 | -
2 oxoglutarate reversible transport via symport | 2-Oxoglutarate [extracellular space] + H+ [extracellular space] <=> 2-Oxoglutarate [cytosol] + H+ [cytosol] | several | - | - | -
L alanine reversible transport via proton symport | L-Alanine [extracellular space] + H+ [extracellular space] <=> L-Alanine [cytosol] + H+ [cytosol] | several | - | LRI_RS03290 or LLMG_RS01930_missing | -
L-arginine transport in via proton symport | L-Arginine [extracellular space] + H+ [extracellular space] => L-Arginine [cytosol] + H+ [cytosol] | several | - | LRI_RS07400 | -
Citrate reversible transport via symport | Citrate [extracellular space] + H+ [extracellular space] => Citrate [cytosol] + H+ [cytosol] | several | - | - | - Closed in the default model.
CO2 transporter via diffusion | CO2 [extracellular space] <=> CO2 [cytosol] | several | - | - | -
cytosine transport inout via proton symporter | Cytosine [default] + H+ [extracellular space] <=> Cytosine [cytosol] + H+ [cytosol] | several | - | LRI_RS08575 | -
L cysteine reversible transport via proton symport | L-Cysteine [extracellular space] + H+ [extracellular space] => L-Cysteine [cytosol] + H+ [cytosol] | several | - | - | -
Cobalt transport via ABC system | ATP [cytosol] + Co2+ [extracellular space] + H2O [cytosol] => ADP [cytosol] + Co2+ [cytosol] + H+ [cytosol] + Phosphate [cytosol] | several | - | LAR_RS09065_missing or LAR_RS09055_missing or LRI_RS02520 or LRI_RS02525 or LAR_RS09060_missing or LRI_RS02530 | -
Ethanol reversible transport | Ethanol [extracellular space] <=> Ethanol [cytosol] | several | - | - | -
L fucose transport via proton symport | L-Fucose [default] + H+ [extracellular space] <=> L-Fucose [default] + H+ [cytosol] | several | - | LRI_RS07690 | -
Glycoaldehydye reversible transport | Glycolaldehyde [extracellular space] <=> Glycolaldehyde [cytosol] | several | - | - | -
Glycerol transport via channel | Glycerol [extracellular space] => Glycerol [cytosol] | several | - | LLMG_RS04450_missing or LRI_RS01425 or LLMG_RS11665_missing | -
Glycine reversible transport via proton symport | Glycine [extracellular space] + H+ [extracellular space] <=> Glycine [cytosol] + H+ [cytosol] | several | - | LRI_RS03290 or LLMG_RS01930_missing | -
guanine transport in via proton symport | Guanine [default] + H+ [extracellular space] => Guanine [cytosol] + H+ [cytosol] | several | - | LRI_RS08575 or lp_0848_missing | -
H2O transport via diffusion | H2O [extracellular space] <=> H2O [cytosol] | several | - | - | -
Hypoxanthine reversible transport via proton symport | H+ [extracellular space] + Hypoxanthine [extracellular space] => H+ [cytosol] + Hypoxanthine [cytosol] | several | - | LLMG_RS09575_missing | -
lactose transport in/out via proton symport | H+ [extracellular space] + Lactose [extracellular space] <=> H+ [cytosol] + Lactose [cytosol] | several | - | LAR_RS05870_missing or LRI_RS01335 | -
L lysine reversible transport via proton symport | H+ [extracellular space] + L-Lysine [extracellular space] <=> H+ [cytosol] + L-Lysine [cytosol] | several | - | LRI_RS02275 or LLMG_RS01980_missing | -
L lactate reversible transport via proton symport | H+ [extracellular space] + L-Lactate [extracellular space] <=> H+ [cytosol] + L-Lactate [cytosol] | several | - | - | -
maltose transport in via proton symport | H+ [extracellular space] + Maltose [default] => H+ [cytosol] + Maltose [cytosol] | several | - | LRI_RS00305 | -
melibiose transport in via symport | H+ [extracellular space] + Melibiose [default] => H+ [cytosol] + Melibiose [default] | several | - | LRI_RS01335 | -
L methionine reversible transport via proton symport | H+ [extracellular space] + L-Methionine [extracellular space] => H+ [cytosol] + L-Methionine [cytosol] | several | - | - | -
Nicotinic acid transport | Nicotinate [extracellular space] => Nicotinate [cytosol] | several | - | - | -
Ammonia reversible transport | Ammonium [extracellular space] <=> Ammonium [cytosol] | several | - | LLMG_RS04645_missing | -
NMN permease | NMN [extracellular space] => NMN [cytosol] | several | - | LLMG_RS08645_missing | -
O2 transport  diffusion | O2 [extracellular space] => O2 [cytosol] | several | - | - | - Closed in the default model.
Orotic acid transport inout via proton symporter | H+ [extracellular space] + Orotate [extracellular space] <=> H+ [cytosol] + Orotate [cytosol] | several | - | - | -
Phenylacetaldehyde transport  extracellular | Phenylacetaldehyde [cytosol] <=> Phenylacetaldehyde [extracellular space] | several | - | - | -
Pantothenate reversible transport via proton symport | H+ [extracellular space] + (R)-Pantothenate [extracellular space] <=> H+ [cytosol] + (R)-Pantothenate [cytosol] | several | - | - | -
Ribose transport in via proton symporter | H+ [extracellular space] + D-Ribose [extracellular space] => H+ [cytosol] + D-Ribose [cytosol] | several | - | - | -
Succinate transport via proton symport | H+ [extracellular space] + Succinate [extracellular space] <=> H+ [cytosol] + Succinate [cytosol] | several | - | - | -
trehalose transport in/out via proton symport | H+ [extracellular space] + Trehalose [extracellular space] <=> H+ [cytosol] + Trehalose [cytosol] | several | - | LRI_RS00305 | -

Subsystem: Transport, extracellular